Metabolic pathways - Parageobacillus thermoglucosidasius DSM 2542 (part 8 of 8)
KEGG pathway ptl01100
Organism: Parageobacillus thermoglucosidasius DSM 2542 (Prokaryotes > Bacteria > Bacilli > Parageobacillus)
The steps and any description are KEGG's general ones. This genome's genes are matched to them by orthology.

[Further reactions]
- D-Glucose 6-phosphate <=> D-Glucose. ATP + D-Glucose <=> ADP + D-Glucose 6-phosphate (R00299, EC 2.7.1.2). Catalysed by glucokinase: AOT13_16700.
- D-Glucose 6-phosphate <=> D-Fructose 6-phosphate (R00771, EC 5.3.1.9). Catalysed by glucose-6-phosphate isomerase: AOT13_00055, AOT13_07035.
- D-Ornithine <=> 5-Amino-2-oxopentanoic acid. D-Ornithine + 2-Oxo acid <=> 5-Amino-2-oxopentanoic acid + D-Amino acid (R02459, EC 2.6.1.21). Catalysed by D-alanine transaminase: AOT13_06850, AOT13_14350.
- Glutathione <=> Cys-Gly. Glutathione + H2O <=> Cys-Gly + L-Glutamate (R00494, EC 3.4.19.13). Catalysed by gamma-glutamyltranspeptidase / glutathione hydrolase: AOT13_03900.
- Cys-Gly <=> Glycine + L-Cysteine. Cys-Gly + H2O <=> L-Cysteine + Glycine (R00899, EC 3.4.11.1). Catalysed by leucyl aminopeptidase: AOT13_00130.
- Glutathione <=> (5-L-Glutamyl)-L-amino acid. Glutathione + L-Amino acid <=> Cys-Gly + (5-L-Glutamyl)-L-amino acid (R01262, EC 2.3.2.2). Catalysed by gamma-glutamyltranspeptidase / glutathione hydrolase: AOT13_03900.
- R-S-Glutathione <=> R-S-Cysteinylglycine. R-S-Glutathione + H2O <=> R-S-Cysteinylglycine + L-Glutamate (R03916, EC 2.3.2.2). Catalysed by gamma-glutamyltranspeptidase / glutathione hydrolase: AOT13_03900.
- R-S-Cysteinylglycine <=> S-Substituted L-cysteine. R-S-Cysteinylglycine + H2O <=> S-Substituted L-cysteine + Glycine (R04951, EC 3.4.11.1). Catalysed by leucyl aminopeptidase: AOT13_00130.
- Glutathione disulfide <=> Glutathione. Hydrogen peroxide + 2 Glutathione <=> Glutathione disulfide + 2 H2O (R00274, EC 1.11.1.9). Catalysed by glutathione peroxidase: AOT13_12015, AOT13_12335.
- Nitroalkane <=> Nitrite. Ethylnitronate + Oxygen + Reduced FMN <=> Acetaldehyde + Nitrite + FMN + H2O (R00025, EC 1.13.12.16). Catalysed by nitronate monooxygenase: AOT13_11410.
- (R)-Malate <=> Pyruvate. (R)-Malate + NAD+ <=> Pyruvate + CO2 + NADH + H+ (R00215, EC 1.1.1.83). Catalysed by tartrate dehydrogenase/decarboxylase / D-malate dehydrogenase: AOT13_03395.
- L-Asparagine <=> L-Aspartate. L-Asparagine + H2O <=> L-Aspartate + Ammonia (R00485, EC 3.5.1.1). Catalysed by L-asparaginase: AOT13_15745.
- Formamide <=> Ammonia. Formamide + H2O <=> Formate + Ammonia (R00524, EC 3.5.1.49). Catalysed by formamidase: AOT13_10130.
- Nitrile <=> Ammonia. Nitrile + 2 H2O <=> Carboxylate + Ammonia (R00540, EC 3.5.5.1). Catalysed by nitrilase: AOT13_12355.
- L-Asparagine <=> L-Aspartate. ATP + L-Aspartate + L-Glutamine + H2O <=> AMP + Diphosphate + L-Asparagine + L-Glutamate (R00578, EC 6.3.5.4). Catalysed by asparagine synthase (glutamine-hydrolysing): AOT13_06990, AOT13_18555.
- ITP <=> IDP. ITP + H2O <=> IDP + Orthophosphate (R00719, EC 3.6.1.73). Catalysed by inosine/xanthosine triphosphatase: yjjX (AOT13_18415).
- ITP <=> IMP. ITP + H2O <=> IMP + Diphosphate (R00720, EC 3.6.1.66). Catalysed by XTP/dITP diphosphohydrolase: AOT13_17755.
- ITP <=> IDP. ATP + IDP <=> ADP + ITP (R00722, EC 2.7.4.6). Catalysed by nucleoside-diphosphate kinase: AOT13_15600.
- Ethanol <=> Acetaldehyde. Ethanol + NAD+ <=> Acetaldehyde + NADH + H+ (R00754, EC 1.1.1.1). Catalysed by acetaldehyde dehydrogenase / alcohol dehydrogenase: AOT13_03315; alcohol dehydrogenase, propanol-preferring: AOT13_03690, AOT13_07995.
- Maltose 6'-phosphate <=> D-Glucose 6-phosphate. H2O + Maltose 6'-phosphate <=> D-Glucose + D-Glucose 6-phosphate (R00838, EC 3.2.1.122). Catalysed by maltose-6'-phosphate glucosidase: AOT13_05255.
- D-Sorbitol <=> D-Fructose. D-Sorbitol + NAD+ <=> D-Fructose + NADH + H+ (R00875, EC 1.1.1.14). Catalysed by L-iditol 2-dehydrogenase: AOT13_10235, AOT13_10245.
- D-Ribose <=> D-Ribose 5-phosphate. ATP + D-Ribose <=> ADP + D-Ribose 5-phosphate (R01051, EC 2.7.1.15). Catalysed by ribokinase: AOT13_01815.
- ADP-ribose <=> D-Ribose 5-phosphate. ADP-ribose + H2O <=> AMP + D-Ribose 5-phosphate (R01054, EC 3.6.1.13, 3.6.1.-). Catalysed by ADP-ribose diphosphatase: AOT13_16160.
- Butanal <=> Butanoyl-CoA. Butanal + CoA + NAD+ <=> Butanoyl-CoA + NADH + H+ (R01172, EC 1.2.1.10). Catalysed by acetaldehyde dehydrogenase (acetylating): AOT13_06465; acetaldehyde dehydrogenase / alcohol dehydrogenase: AOT13_03315; acetaldehyde dehydrogenase: AOT13_12985, AOT13_14445.
- Butanoylphosphate <=> Butanoyl-CoA. Butanoyl-CoA + Orthophosphate <=> CoA + Butanoylphosphate (R01174, EC 2.3.1.19). Catalysed by phosphate butyryltransferase: AOT13_16360.
- O-Acetyl-L-homoserine <=> L-Homocysteine. O-Acetyl-L-homoserine + Hydrogen sulfide <=> L-Homocysteine + Acetate (R01287, EC 2.5.1.49). Catalysed by O-acetylhomoserine (thiol)-lyase: AOT13_05000.
- 2-Oxosuccinamate <=> Oxaloacetate. 2-Oxosuccinamate + H2O <=> Oxaloacetate + Ammonia (R00348, EC 3.5.1.3). Catalysed by omega-amidase: AOT13_07920.
- Acyl-[acyl-carrier protein] <=> trans-2,3-Dehydroacyl-[acyl-carrier protein]. Acyl-[acyl-carrier protein] + NADP+ <=> trans-2,3-Dehydroacyl-[acyl-carrier protein] + NADPH + H+ (R01404, EC 1.3.1.10, 1.3.1.104). Catalysed by enoyl-[acyl-carrier protein] reductase I: AOT13_07480; enoyl-[acyl-carrier protein] reductase III: AOT13_05915.
- 1,4-beta-D-Xylan <=> D-Xylose. D-Xylose + 1,4-beta-D-Xylan <=> 1,4-beta-D-Xylan + H2O (R01433, EC 3.2.1.37). Catalysed by xylan 1,4-beta-xylosidase: AOT13_11555; xylan 1,4-beta-xylosidase: AOT13_11545.
- D-Xylose <=> D-Xylulose (R01432, EC 5.3.1.5). Catalysed by xylose isomerase: AOT13_11570.
- Cob(I)alamin <=> Cobamide coenzyme. ATP + Cob(I)alamin <=> Triphosphate + Cobamide coenzyme (R01492, EC 2.5.1.17). Catalysed by cob(I)alamin adenosyltransferase: AOT13_15855; cob(I)alamin adenosyltransferase: AOT13_11950.
- Deoxycytidine <=> dCMP. dCMP + H2O <=> Deoxycytidine + Orthophosphate (R01664, EC 3.1.3.5). Catalysed by 5'-nucleotidase: AOT13_00310, AOT13_12200.
- Deoxycytidine <=> dCMP. ATP + Deoxycytidine <=> ADP + dCMP (R01666, EC 2.7.1.74). Catalysed by deoxyadenosine/deoxycytidine kinase: AOT13_02975.
- Butanoylphosphate <=> Butanoic acid. ATP + Butanoic acid <=> ADP + Butanoylphosphate (R01688, EC 2.7.2.7). Catalysed by butyrate kinase: AOT13_16350.
- (R)-S-Lactoylglutathione <=> (R)-Lactate. (R)-S-Lactoylglutathione + H2O <=> Glutathione + (R)-Lactate (R01736, EC 3.1.2.6). Catalysed by hydroxyacylglutathione hydrolase: AOT13_16685.
- O-Acetyl-L-homoserine <=> L-Homoserine. Acetyl-CoA + L-Homoserine <=> CoA + O-Acetyl-L-homoserine (R01776, EC 2.3.1.31). Catalysed by homoserine O-succinyltransferase/O-acetyltransferase: AOT13_12000.
- O-Acetyl-L-homoserine <=> L-Homocysteine. O-Acetyl-L-homoserine + Thiosulfate + Thioredoxin + H+ <=> L-Homocysteine + Sulfite + Thioredoxin disulfide + Acetate (R02026). Catalysed by cystathionine gamma-synthase: AOT13_07570; O-acetylhomoserine (thiol)-lyase: AOT13_05000.
- Imidazole-4-acetaldehyde <=> Imidazole-4-acetate. Imidazole-4-acetaldehyde + NAD+ + H2O <=> Imidazole-4-acetate + NADH + H+ (R04065, EC 1.2.1.3). Catalysed by aldehyde dehydrogenase (NAD+): AOT13_07750, AOT13_14925.
- N-Methylhistamine <=> Methylimidazole acetaldehyde. N-Methylhistamine + H2O + Oxygen <=> Methylimidazole acetaldehyde + Ammonia + Hydrogen peroxide (R04674, EC 1.4.3.4). Catalysed by monoamine oxidase: AOT13_15245.
- D-Mannitol 1-phosphate <=> D-Fructose 6-phosphate. D-Mannitol 1-phosphate + NAD+ <=> D-Fructose 6-phosphate + NADH + H+ (R00758, EC 1.1.1.17). Catalysed by mannitol-1-phosphate 5-dehydrogenase: AOT13_11170.
- (S)-Lactaldehyde <=> Methylglyoxal. (S)-Lactaldehyde + NADP+ <=> Methylglyoxal + NADPH + H+ (R02260, EC 1.1.1.283). Catalysed by methylglyoxal/glyoxal reductase: AOT13_06310.
- (S)-Lactaldehyde <=> Methylglyoxal. (S)-Lactaldehyde + NAD+ <=> Methylglyoxal + NADH + H+ (R10715, EC 1.1.1.6). Catalysed by glycerol dehydrogenase: gldA.
- Nicotinamide-beta-riboside <=> Nicotinamide. Nicotinamide-beta-riboside + Orthophosphate <=> Nicotinamide + alpha-D-Ribose 1-phosphate (R02294, EC 2.4.2.1). Catalysed by purine-nucleoside phosphorylase: AOT13_16125; purine-nucleoside phosphorylase: AOT13_14010.
- Nicotinamide-beta-riboside <=> Nicotinamide D-ribonucleotide. Nicotinamide D-ribonucleotide + H2O <=> Nicotinamide-beta-riboside + Orthophosphate (R02323, EC 3.1.3.5). Catalysed by 5'-nucleotidase: AOT13_00310, AOT13_12200.
- Nicotinamide D-ribonucleotide <=> NAD+. ATP + Nicotinamide D-ribonucleotide <=> Diphosphate + NAD+ (R00137, EC 2.7.7.18). Catalysed by nicotinate-nucleotide adenylyltransferase: AOT13_17075.
- Propane-1,2-diol <=> Propanal. Propane-1,2-diol <=> Propanal + H2O (R02376, EC 4.2.1.28). Catalysed by propanediol dehydratase large subunit: pduC (AOT13_13095); propanediol dehydratase medium subunit: pduD (AOT13_13090); propanediol dehydratase small subunit: pduE (AOT13_13085).
- L-Rhamnose <=> L-Rhamnulose (R02437, EC 5.3.1.14). Catalysed by L-rhamnose isomerase: AOT13_05110.
- L-Rhamnulose <=> L-Rhamnulose 1-phosphate. ATP + L-Rhamnulose <=> ADP + L-Rhamnulose 1-phosphate (R03014, EC 2.7.1.5). Catalysed by rhamnulokinase: AOT13_05105.
- L-Rhamnulose 1-phosphate <=> Glycerone phosphate. L-Rhamnulose 1-phosphate <=> Glycerone phosphate + (S)-Lactaldehyde (R02263, EC 4.1.2.19). Catalysed by rhamnulose-1-phosphate aldolase: AOT13_05115.
- Deoxycytidine <=> Deoxyuridine. Deoxycytidine + H2O <=> Deoxyuridine + Ammonia (R02485, EC 3.5.4.5). Catalysed by cytidine deaminase: AOT13_16915.
- Deoxyuridine <=> dUMP. ATP + Deoxyuridine <=> ADP + dUMP (R02099, EC 2.7.1.21). Catalysed by thymidine kinase: AOT13_03665.
- Deoxyuridine <=> dUMP. dUMP + H2O <=> Deoxyuridine + Orthophosphate (R02102, EC 3.1.3.5). Catalysed by 5'-nucleotidase: AOT13_00310, AOT13_12200.
- Deoxyuridine <=> Uracil. Deoxyuridine + Orthophosphate <=> Uracil + 2-Deoxy-D-ribose 1-phosphate (R02484, EC 2.4.2.2, 2.4.2.1). Catalysed by pyrimidine-nucleoside phosphorylase: deoA; purine-nucleoside phosphorylase: AOT13_16125; purine-nucleoside phosphorylase: AOT13_14010.
- (R)-S-Lactoylglutathione <=> Methylglyoxal. (R)-S-Lactoylglutathione <=> Glutathione + Methylglyoxal (R02530, EC 4.4.1.5). Catalysed by lactoylglutathione lyase: AOT13_09890.
- Mannitol <=> D-Mannitol 1-phosphate. Protein N(pi)-phospho-L-histidine + Mannitol <=> Protein histidine + D-Mannitol 1-phosphate (R02704, EC 2.7.1.197). Catalysed by mannitol PTS system EIIA component: AOT13_11165; mannitol PTS system EIICBA or EIICB component: AOT13_11155.
- beta-D-Fructose 6-phosphate <=> alpha-D-Glucose 6-phosphate. alpha-D-Glucose 6-phosphate <=> beta-D-Fructose 6-phosphate (R02740, EC 5.3.1.9). Catalysed by glucose-6-phosphate isomerase: AOT13_00055, AOT13_07035.
- 2-Deoxy-D-ribose 1-phosphate <=> 2-Deoxy-D-ribose 5-phosphate (R02749, EC 5.4.2.7). Catalysed by phosphopentomutase: AOT13_16130.
- 2-Deoxy-D-ribose 5-phosphate <=> D-Glyceraldehyde 3-phosphate. 2-Deoxy-D-ribose 5-phosphate <=> D-Glyceraldehyde 3-phosphate + Acetaldehyde (R01066, EC 4.1.2.4). Catalysed by deoxyribose-phosphate aldolase: AOT13_16965.
- 2-Deoxy-D-ribose 5-phosphate <=> Deoxyribose. 2-Deoxy-D-ribose 5-phosphate + ADP <=> Deoxyribose + ATP (R02750, EC 2.7.1.15). Catalysed by ribokinase: AOT13_01815.
- 3-Oxoacyl-[acyl-carrier protein] <=> (3R)-3-Hydroxyacyl-[acyl-carrier protein]. (3R)-3-Hydroxyacyl-[acyl-carrier protein] + NADP+ <=> 3-Oxoacyl-[acyl-carrier protein] + NADPH + H+ (R02767, EC 1.1.1.100). Catalysed by 3-oxoacyl-[acyl-carrier protein] reductase: AOT13_08125, AOT13_08925, fabG, AOT13_13490.
- (3R)-3-Hydroxyacyl-[acyl-carrier protein] <=> trans-2,3-Dehydroacyl-[acyl-carrier protein]. (3R)-3-Hydroxyacyl-[acyl-carrier protein] <=> trans-2,3-Dehydroacyl-[acyl-carrier protein] + H2O (R10208, EC 4.2.1.59). Catalysed by 3-hydroxyacyl-[acyl-carrier-protein] dehydratase: AOT13_03940.
- UDP-N-acetylmuramoyl-L-alanine <=> UDP-N-acetylmuramoyl-L-alanyl-D-glutamate. ATP + UDP-N-acetylmuramoyl-L-alanine + D-Glutamate <=> ADP + Orthophosphate + UDP-N-acetylmuramoyl-L-alanyl-D-glutamate (R02783, EC 6.3.2.9). Catalysed by UDP-N-acetylmuramoylalanine--D-glutamate ligase: murD (AOT13_08600).
- UDP-N-acetylmuramoyl-L-alanyl-gamma-D-glutamyl-L-lysine <=> UDPMurNAc(oyl-L-Ala-D-gamma-Glu-L-Lys-D-Ala-D-Ala). ATP + UDP-N-acetylmuramoyl-L-alanyl-gamma-D-glutamyl-L-lysine + D-Alanyl-D-alanine <=> ADP + Orthophosphate + UDPMurNAc(oyl-L-Ala-D-gamma-Glu-L-Lys-D-Ala-D-Ala) (R04573, EC 6.3.2.10). Catalysed by UDP-N-acetylmuramoyl-tripeptide--D-alanyl-D-alanine ligase: AOT13_04375.
- UDPMurNAc(oyl-L-Ala-D-gamma-Glu-L-Lys-D-Ala-D-Ala) <=> MurAc(oyl-L-Ala-D-gamma-Glu-L-Lys-D-Ala-D-Ala)-diphospho-undecaprenol. UDPMurNAc(oyl-L-Ala-D-gamma-Glu-L-Lys-D-Ala-D-Ala) + di-trans,poly-cis-Undecaprenyl phosphate <=> UMP + MurAc(oyl-L-Ala-D-gamma-Glu-L-Lys-D-Ala-D-Ala)-diphospho-undecaprenol (R05629, EC 2.7.8.13). Catalysed by phospho-N-acetylmuramoyl-pentapeptide-transferase: AOT13_08595.
- MurAc(oyl-L-Ala-D-gamma-Glu-L-Lys-D-Ala-D-Ala)-diphospho-undecaprenol <=> Undecaprenyl-diphospho-N-acetylmuramoyl-(N-acetylglucosamine)-L-alanyl-gamma-D-glutamyl-L-lysyl-D-alanyl-D-alanine. MurAc(oyl-L-Ala-D-gamma-Glu-L-Lys-D-Ala-D-Ala)-diphospho-undecaprenol + UDP-N-acetyl-alpha-D-glucosamine <=> Undecaprenyl-diphospho-N-acetylmuramoyl-(N-acetylglucosamine)-L-alanyl-gamma-D-glutamyl-L-lysyl-D-alanyl-D-alanine + UDP (R05662, EC 2.4.1.227). Catalysed by UDP-N-acetylglucosamine--N-acetylmuramyl-(pentapeptide) pyrophosphoryl-undecaprenol N-acetylglucosamine transferase: AOT13_04350.
- XTP <=> Xanthosine 5'-phosphate. XTP + H2O <=> Xanthosine 5'-phosphate + Diphosphate (R02720, EC 3.6.1.66). Catalysed by XTP/dITP diphosphohydrolase: AOT13_17755.
- 5-Hydroxyindoleacetaldehyde <=> Serotonin. Serotonin + H2O + Oxygen <=> 5-Hydroxyindoleacetaldehyde + Ammonia + Hydrogen peroxide (R02908, EC 1.4.3.4). Catalysed by monoamine oxidase: AOT13_15245.
- Pantetheine <=> Pantetheine 4'-phosphate. ATP + Pantetheine <=> ADP + Pantetheine 4'-phosphate (R02971, EC 2.7.1.33). Catalysed by type III pantothenate kinase: AOT13_02685.
- 3-Mercaptolactate <=> Mercaptopyruvate. 3-Mercaptolactate + NAD+ <=> Mercaptopyruvate + NADH + H+ (R03104, EC 1.1.1.27). Catalysed by L-lactate dehydrogenase: AOT13_05975.
- UDP-N-acetylmuramoyl-L-alanine <=> UDP-N-acetylmuramate. ATP + UDP-N-acetylmuramate + L-Alanine <=> ADP + Orthophosphate + UDP-N-acetylmuramoyl-L-alanine (R03193, EC 6.3.2.8). Catalysed by UDP-N-acetylmuramate--alanine ligase: AOT13_18390.
- O-Acetyl-L-homoserine <=> L-Cystathionine. O-Acetyl-L-homoserine + L-Cysteine <=> L-Cystathionine + Acetate (R03217, EC 2.5.1.48). Catalysed by cystathionine gamma-synthase: AOT13_07570.
- 4-Trimethylammoniobutanal <=> 4-Trimethylammoniobutanoate. 4-Trimethylammoniobutanal + NAD+ + H2O <=> 4-Trimethylammoniobutanoate + NADH + H+ (R03283, EC 1.2.1.3). Catalysed by aldehyde dehydrogenase (NAD+): AOT13_07750, AOT13_14925.
- 3-Hydroxyphenylacetate <=> 3,4-Dihydroxyphenylacetate. 3-Hydroxyphenylacetate + Oxygen + NADH + H+ <=> 3,4-Dihydroxyphenylacetate + NAD+ + H2O (R03299, EC 1.14.14.9). Catalysed by 4-hydroxyphenylacetate 3-monooxygenase: AOT13_00545, AOT13_14480; FAD reductase [NAD(P)H]: AOT13_04015.
- 2',3'-Cyclic AMP <=> 3'-AMP. 2',3'-Cyclic AMP + H2O <=> 3'-AMP (R03537, EC 3.1.4.16). Catalysed by 2',3'-cyclic-nucleotide 2'-phosphodiesterase: AOT13_09470.
- 2',3'-Cyclic UMP <=> 3'-UMP. 2',3'-Cyclic UMP + H2O <=> 3'-UMP (R03538, EC 3.1.4.16). Catalysed by 2',3'-cyclic-nucleotide 2'-phosphodiesterase: AOT13_09470.
- Carbamate <=> Carbamoyl phosphate. ATP + Carbamate <=> ADP + Carbamoyl phosphate (R01395, EC 6.3.5.5). Catalysed by carbamoyl-phosphate synthase large subunit: AOT13_01070, AOT13_07280, AOT13_08735; carbamoyl-phosphate synthase small subunit: AOT13_07275, AOT13_08730.
- D-Allose 6-phosphate <=> D-Allulose 6-phosphate (R09030, EC 5.3.1.6). Catalysed by ribose 5-phosphate isomerase B: AOT13_03735.
- L-Selenocysteine <=> L-Alanine + Hydrogen selenide. L-Selenocysteine + Reduced acceptor <=> Hydrogen selenide + L-Alanine + Acceptor (R03599, EC 4.4.1.16). Catalysed by cysteine desulfurase / selenocysteine lyase: AOT13_00335.
- Aminoacetone <=> Methylglyoxal. Aminoacetone + H2O + Oxygen <=> Methylglyoxal + Ammonia + Hydrogen peroxide (R02529, EC 1.4.3.4). Catalysed by monoamine oxidase: AOT13_15245.
- Phylloquinone <=> Phylloquinol. Phylloquinone + NADH + H+ <=> Phylloquinol + NAD+ (R03816, EC 1.6.5.2). Catalysed by NAD(P)H dehydrogenase (quinone): AOT13_06305.
- Glutaminyl-tRNA <=> L-Glutamyl-tRNA(Gln). Glutaminyl-tRNA + L-Glutamate + Orthophosphate + ADP <=> L-Glutamyl-tRNA(Gln) + L-Glutamine + ATP + H2O (R03905, EC 6.3.5.7). Catalysed by aspartyl-tRNA(Asn)/glutamyl-tRNA(Gln) amidotransferase subunit A: gatA (AOT13_04935); aspartyl-tRNA(Asn)/glutamyl-tRNA(Gln) amidotransferase subunit B: AOT13_04940; aspartyl-tRNA(Asn)/glutamyl-tRNA(Gln) amidotransferase subunit C: AOT13_04930.
- L-Glutamyl-tRNA(Gln) <=> L-Glutamate. ATP + L-Glutamate + tRNA(Gln) <=> AMP + Diphosphate + L-Glutamyl-tRNA(Gln) (R03651, EC 6.1.1.24). Catalysed by nondiscriminating glutamyl-tRNA synthetase: AOT13_02515.
- 2',3'-Cyclic CMP <=> 3'-CMP. 2',3'-Cyclic CMP + H2O <=> 3'-CMP (R03929, EC 3.1.4.16). Catalysed by 2',3'-cyclic-nucleotide 2'-phosphodiesterase: AOT13_09470.
- 3-Hydroxyisovaleryl-CoA <=> 3-Methylcrotonyl-CoA. 3-Hydroxyisovaleryl-CoA <=> 3-Methylcrotonyl-CoA + H2O (R04137, EC 4.2.1.17). Catalysed by enoyl-CoA hydratase: AOT13_14935.
- alpha-D-Galactosyl-(1->4)-beta-D-galactosyl-(1->4)-beta-D-glucosyl-(1<->1)-ceramide <=> Lactosylceramide. alpha-D-Galactosyl-(1->4)-beta-D-galactosyl-(1->4)-beta-D-glucosyl-(1<->1)-ceramide + H2O <=> D-Galactose + Lactosylceramide (R03618, EC 3.2.1.22). Catalysed by alpha-galactosidase: AOT13_15330.
- (2S,3S)-3-Hydroxy-2-methylbutanoyl-CoA <=> 2-Methylbut-2-enoyl-CoA. (2S,3S)-3-Hydroxy-2-methylbutanoyl-CoA <=> 2-Methylbut-2-enoyl-CoA + H2O (R04204, EC 4.2.1.17). Catalysed by enoyl-CoA hydratase: AOT13_14935.
- 2-Methylbut-2-enoyl-CoA <=> (S)-2-Methylbutanoyl-CoA. (S)-2-Methylbutanoyl-CoA + Acceptor <=> 2-Methylbut-2-enoyl-CoA + Reduced acceptor (R03172, EC 1.3.8.1, 1.3.8.7). Catalysed by butyryl-CoA dehydrogenase: AOT13_03600; acyl-CoA dehydrogenase: AOT13_08135, AOT13_09675.
- 5-Hydroxyindoleacetaldehyde <=> 5-Hydroxyindoleacetate. 5-Hydroxyindoleacetaldehyde + NAD+ + H2O <=> 5-Hydroxyindoleacetate + H+ + NADH (R04903, EC 1.2.1.3). Catalysed by aldehyde dehydrogenase (NAD+): AOT13_07750, AOT13_14925.
- 5-Hydroxykynurenamine <=> 4,6-Dihydroxyquinoline. 5-Hydroxykynurenamine + H2O + Oxygen <=> 4,6-Dihydroxyquinoline + Ammonia + Hydrogen peroxide + H2O (R04908, EC 1.4.3.4). Catalysed by monoamine oxidase: AOT13_15245.
- L-Selenocysteine <=> L-Selenocystathionine. O-Phosphorylhomoserine + L-Selenocysteine <=> L-Selenocystathionine + Orthophosphate (R04944, EC 2.5.1.48). Catalysed by cystathionine gamma-synthase: AOT13_07570.
- L-Selenocystathionine <=> Selenohomocysteine. L-Selenocystathionine + H2O <=> Selenohomocysteine + Ammonia + Pyruvate (R04941, EC 4.4.1.13). Catalysed by cysteine-S-conjugate beta-lyase: AOT13_07575; cysteine-S-conjugate beta-lyase: AOT13_00090.
- Selenohomocysteine <=> L-Selenomethionine. Selenohomocysteine + 5-Methyltetrahydropteroyltri-L-glutamate <=> L-Selenomethionine + Tetrahydropteroyltri-L-glutamate (R09365, EC 2.1.1.13). Catalysed by 5-methyltetrahydrofolate--homocysteine methyltransferase: AOT13_07095; methionine synthase / methylenetetrahydrofolate reductase (NADH): AOT13_07100.
- L-Selenomethionine <=> Methaneselenol. L-Selenomethionine + H2O <=> Methaneselenol + Ammonia + 2-Oxobutanoate (R04770, EC 4.4.1.11). Catalysed by methionine-gamma-lyase: AOT13_01935, AOT13_15035.
- L-Selenomethionine <=> Selenomethionyl-tRNA(Met). ATP + L-Selenomethionine + tRNA(Met) <=> AMP + Diphosphate + Selenomethionyl-tRNA(Met) (R04773, EC 6.1.1.10). Catalysed by methionyl-tRNA synthetase: AOT13_02860.
- L-Selenocysteine <=> L-Selenocystathionine. O-Succinyl-L-homoserine + L-Selenocysteine <=> L-Selenocystathionine + Succinate (R04946, EC 2.5.1.48). Catalysed by cystathionine gamma-synthase: AOT13_07570.
- 2',3'-Cyclic GMP <=> Guanosine 3'-phosphate. 2',3'-Cyclic GMP + H2O <=> Guanosine 3'-phosphate (R05135, EC 3.1.4.16). Catalysed by 2',3'-cyclic-nucleotide 2'-phosphodiesterase: AOT13_09470.
- trans-3-Chloroacrylic acid <=> trans-3-Chloroallyl aldehyde. trans-3-Chloroallyl aldehyde + H2O <=> trans-3-Chloroacrylic acid + 2 H+ (R05237, EC 1.2.1.3). Catalysed by aldehyde dehydrogenase (NAD+): AOT13_07750, AOT13_14925.
- trans-3-Chloroallyl aldehyde <=> trans-3-Chloro-2-propene-1-ol. trans-3-Chloro-2-propene-1-ol + NAD+ <=> trans-3-Chloroallyl aldehyde + NADH + H+ (R05233, EC 1.1.1.1). Catalysed by acetaldehyde dehydrogenase / alcohol dehydrogenase: AOT13_03315; alcohol dehydrogenase, propanol-preferring: AOT13_03690, AOT13_07995.
- cis-3-Chloroacrylic acid <=> cis-3-Chloroallyl aldehyde. cis-3-Chloroallyl aldehyde + H2O <=> cis-3-Chloroacrylic acid + 2 H+ (R05238, EC 1.2.1.3). Catalysed by aldehyde dehydrogenase (NAD+): AOT13_07750, AOT13_14925.
- cis-3-Chloroallyl aldehyde <=> cis-3-Chloro-2-propene-1-ol. cis-3-Chloro-2-propene-1-ol + NAD+ <=> cis-3-Chloroallyl aldehyde + NADH + H+ (R05234, EC 1.1.1.1). Catalysed by acetaldehyde dehydrogenase / alcohol dehydrogenase: AOT13_03315; alcohol dehydrogenase, propanol-preferring: AOT13_03690, AOT13_07995.
- Chloroacetic acid <=> Chloroacetaldehyde. Chloroacetaldehyde + NAD+ + H2O <=> Chloroacetic acid + NADH + H+ (R05286, EC 1.2.1.3). Catalysed by aldehyde dehydrogenase (NAD+): AOT13_07750, AOT13_14925.
- 4-Chlorocatechol <=> 5-Chloro-2-hydroxymuconic semialdehyde. 4-Chlorocatechol + Oxygen <=> 5-Chloro-2-hydroxymuconic semialdehyde (R05406, EC 1.13.11.2). Catalysed by catechol 2,3-dioxygenase: AOT13_14460; catechol 2,3-dioxygenase: AOT13_06490.
- D-Sorbitol <=> Sorbitol 6-phosphate. Protein N(pi)-phospho-L-histidine + D-Sorbitol <=> Protein histidine + Sorbitol 6-phosphate (R05820, EC 2.7.1.198). Catalysed by glucitol/sorbitol PTS system EIIA component: AOT13_18760; glucitol/sorbitol PTS system EIIB component: AOT13_18765; glucitol/sorbitol PTS system EIIC component: srlA (AOT13_18770).
- Sorbitol 6-phosphate <=> D-Fructose 6-phosphate. Sorbitol 6-phosphate + NAD+ <=> D-Fructose 6-phosphate + NADH + H+ (R07133, EC 1.1.1.140). Catalysed by sorbitol-6-phosphate 2-dehydrogenase: AOT13_18785.
- (R,R)-Tartaric acid <=> 2-Hydroxy-3-oxosuccinate. (R,R)-Tartaric acid + NAD+ <=> 2-Hydroxy-3-oxosuccinate + NADH + H+ (R06180, EC 1.1.1.93). Catalysed by tartrate dehydrogenase/decarboxylase / D-malate dehydrogenase: AOT13_03395.
- FADH2 <=> FAD. FAD + NADPH + H+ <=> FADH2 + NADP+ (R09520, EC 1.5.1.45). Catalysed by FAD reductase [NAD(P)H]: AOT13_04015.
- FADH2 <=> FAD. FADH2 + NAD+ <=> FAD + NADH + H+ (R09748, EC 1.5.1.45). Catalysed by FAD reductase [NAD(P)H]: AOT13_04015.
- 2-Furoate <=> 2-Furoyl-CoA. ATP + 2-Furoate + CoA <=> AMP + Diphosphate + 2-Furoyl-CoA (R02986, EC 6.2.1.31). Catalysed by 2-furoate---CoA ligase: AOT13_10320.
- 2-Furoyl-CoA <=> S-(5-Hydroxy-2-furoyl)-CoA. 2-Furoyl-CoA + Acceptor + H2O <=> S-(5-Hydroxy-2-furoyl)-CoA + Reduced acceptor (R02987, EC 1.3.99.8). Catalysed by 2-furoyl-CoA dehydrogenase large subunit: AOT13_10300; 2-furoyl-CoA dehydrogenase FAD binding subunit: AOT13_10310.
- 2-Oxoglutaryl-CoA <=> 2-Oxoglutarate. 2-Oxoglutaryl-CoA + H2O <=> 2-Oxoglutarate + CoA (R10210). Catalysed by 2-oxoglutaroyl-CoA hydrolase: AOT13_10325.
- Propane-1,2-diol <=> Hydroxyacetone. Propane-1,2-diol + NAD+ <=> Hydroxyacetone + NADH + H+ (R10717, EC 1.1.1.6). Catalysed by glycerol dehydrogenase: gldA.
- (S)-2-Aminobutanoate <=> 2-Oxobutanoate. (S)-2-Aminobutanoate + 2-Oxoglutarate <=> 2-Oxobutanoate + L-Glutamate (R10991, EC 2.6.1.42). Catalysed by branched-chain amino acid aminotransferase: AOT13_17740.
- Isomaltose <=> D-Glucose. Isomaltose + H2O <=> alpha-D-Glucose + D-Glucose (R01718, EC 3.2.1.10). Catalysed by oligo-1,6-glucosidase: AOT13_06350, AOT13_07860.
- Acyl-[acyl-carrier protein] <=> Acyl phosphate. Acyl-[acyl-carrier protein] + Orthophosphate <=> Acyl phosphate + Acyl-carrier protein (R12240, EC 2.3.1.274). Catalysed by phosphate acyltransferase: AOT13_08915.
- Acyl-[acyl-carrier protein] + Malonyl-[acyl-carrier protein] <=> 3-Oxoacyl-[acyl-carrier protein] + CO2 + Acyl-carrier protein (R02768, EC 2.3.1.179). Catalysed by 3-oxoacyl-[acyl-carrier-protein] synthase II: AOT13_04860, AOT13_07330.

[Other genes on the map]
- AOT13_03785: ATP F0F1 synthase subunit alpha [K02111; EC 7.1.2.2, 7.2.2.1]
- AOT13_03795: ATP F0F1 synthase subunit beta [K02112; EC 7.1.2.2, 7.2.2.1]
- AOT13_08425: quinol oxidase subunit 1 [K02274; EC 7.1.1.9]
- AOT13_14155: cytochrome C [K02274; EC 7.1.1.9]
- AOT13_08420: cytochrome B [K02275; EC 7.1.1.9]
- AOT13_14150: cytochrome B5 [K02275; EC 7.1.1.9]
- AOT13_08430: cytochrome B oxidoreductase [K02276; EC 7.1.1.9]
- AOT13_08435: cytochrome B6 [K02277; EC 7.1.1.9]
- AOT13_15930: glucosamine-6-phosphate deaminase [K02564; EC 3.5.99.6]
- AOT13_18340: peptidoglycan glycosyltransferase [K03693]
- AOT13_00160: NADH dehydrogenase [K03885; EC 1.6.5.9]
- AOT13_00185: NADH dehydrogenase [K03885; EC 1.6.5.9]
- AOT13_15510: menaquinol-cytochrome C reductase [K03886; EC 7.1.1.8]
- AOT13_15505: cytochrome b6 [K03887; EC 7.1.1.8]
- AOT13_15500: cytochrome C oxidase Cbb3 [K03888; EC 7.1.1.8]
- AOT13_15395: penicillin-binding protein [K05366; EC 2.4.99.28, 3.4.16.4]
- AOT13_03000: D-alanyl-D-alanine carboxypeptidase [K07258; EC 3.4.16.4]
- AOT13_15985: D-alanyl-D-alanine carboxypeptidase [K07258; EC 3.4.16.4]
- AOT13_16115: D-alanyl-D-alanine carboxypeptidase [K07258; EC 3.4.16.4]
- AOT13_14005: peptidase M15 [K07260; EC 3.4.17.14]
- AOT13_08580: stage V sporulation protein D [K08384]
- AOT13_15220: Crp/Fnr family transcriptional regulator [K16937; EC 1.8.5.2]
- AOT13_03540: monofunctional biosynthetic peptidoglycan transglycosylase [K21464; EC 2.4.99.28, 3.4.16.4]
- AOT13_06965: hypothetical protein [K29029; EC 5.3.2.2]

[Modules complete in this genome]
- Valine/isoleucine biosynthesis, pyruvate => valine / 2-oxobutanoate => isoleucine (M00019)
- Cysteine biosynthesis, serine => cysteine (M00021)
- Shikimate pathway, phosphoenolpyruvate + erythrose-4P => chorismate (M00022)
- Riboflavin biosynthesis, plants and bacteria, GTP => riboflavin/FMN/FAD (M00125)
- Tetrahydrofolate biosynthesis, GTP => THF (M00126)
- Histidine biosynthesis, PRPP => histidine (M00026)
- Ornithine biosynthesis, glutamate => ornithine (M00028)
- Pyrimidine degradation, uracil => beta-alanine, thymine => 3-aminoisobutanoate (M00046)
- De novo purine biosynthesis, PRPP + glutamine => IMP (M00048)
- Adenine ribonucleotide biosynthesis, IMP => ADP,ATP (M00049)
- Guanine ribonucleotide biosynthesis, IMP => GDP,GTP (M00050)
- Pyrimidine ribonucleotide biosynthesis, UMP => UDP/UTP,CDP/CTP (M00052)
- Deoxyribonucleotide biosynthesis, ADP/GDP/CDP/UDP => dATP/dGTP/dCTP/dUTP (M00053)
- Methionine salvage pathway (M00034)
- beta-Oxidation, acyl-CoA synthesis (M00086)
- Polyamine biosynthesis, arginine => agmatine => putrescine => spermidine (M00133)
- C1-unit interconversion, prokaryotes (M00140)
- Formaldehyde assimilation, ribulose monophosphate pathway (M00345)
- Citrate cycle, first carbon oxidation, oxaloacetate => 2-oxoglutarate (M00010)
- Citrate cycle, second carbon oxidation, 2-oxoglutarate => oxaloacetate (M00011)
- Glyoxylate cycle (M00012)
- Glycolysis, core module involving three-carbon compounds (M00002)
- Gluconeogenesis, oxaloacetate => fructose-6P (M00003)
- PRPP biosynthesis, ribose-5P => PRPP (M00005)
- Glycolysis (Embden-Meyerhof pathway), glucose => pyruvate (M00001)
- NAD biosynthesis, aspartate => quinolinate => NAD (M00115)
- Menaquinone biosynthesis, chorismate (+ polyprenyl-PP) => menaquinol (M00116)
- Pantothenate biosynthesis, valine/L-aspartate => pantothenate (M00119)
- Lysine biosynthesis, acetyl-DAP pathway, aspartate => lysine (M00525)
- Pentose phosphate pathway, non-oxidative phase, fructose-6P => ribose-5P (M00007)
- Citrate cycle (TCA cycle, Krebs cycle) (M00009)
- Proline biosynthesis, glutamate => proline (M00015)
- Methionine biosynthesis, aspartate => homoserine => methionine (M00017)
- Threonine biosynthesis, aspartate => homoserine => threonine (M00018)
- Coenzyme A biosynthesis, pantothenate => CoA (M00120)
- Biotin biosynthesis, pimeloyl-ACP/CoA => biotin (M00123)
- Cytochrome bc1 complex respiratory unit (M00151)
- Cytochrome c oxidase, prokaryotes (M00155)
- UDP-Glc biosynthesis, Glc => UDP-Glc (M00549)
- Glycine cleavage system (M00621)
- Galactose degradation, Leloir pathway, galactose => alpha-D-glucose-1P (M00632)
- Cytochrome aa3-600 menaquinol oxidase (M00416)
- UDP-Gal biosynthesis, Gal => UDP-Gal (M00554)
- Isoleucine biosynthesis, threonine => 2-oxobutanoate => isoleucine (M00570)
- Catechol meta-cleavage, catechol => acetyl-CoA / 4-methylcatechol => propanoyl-CoA (M00569)
- F-type ATPase, prokaryotes and chloroplasts (M00157)
- Phosphate acetyltransferase-acetate kinase pathway, acetyl-CoA => acetate (M00579)
- Leucine biosynthesis, 2-oxoisovalerate => 2-oxoisocaproate (M00432)
- Fatty acid biosynthesis, initiation (M00082)
- Fatty acid biosynthesis, elongation (M00083)
- Pyruvate oxidation, pyruvate => acetyl-CoA (M00307)
- beta-Oxidation (M00087)
- Phosphatidylcholine (PC) biosynthesis, PE => PC (M00091)
- Phosphatidylethanolamine (PE) biosynthesis, PA => PS => PE (M00093)
- Arginine biosynthesis, ornithine => arginine (M00844)
- Siroheme biosynthesis, glutamyl-tRNA => siroheme (M00846)
- Glycogen biosynthesis, glucose-1P => glycogen/starch (M00854)
- Lipoic acid biosynthesis, animals and bacteria, octanoyl-ACP => dihydrolipoyl-H => dihydrolipoyl-E2 (M00883)
- Molybdenum cofactor biosynthesis, GTP => molybdenum cofactor (M00880)
- Proline degradation, proline => glutamate (M00970)
- Proline metabolism (M00972)
- Heme biosynthesis, bacteria, glutamyl-tRNA => coproporphyrin III => heme (M00926)
- UDP-GlcNAc biosynthesis, prokaryotes, Fru-6P => UDP-GlcNAc (M00909)
- Pyridoxal phosphate biosynthesis, R5P + glyceraldehyde-3P + glutamine => pyridoxal-P (M00916)
- Thiamine salvage pathway, HMP/HET => TMP (M00899)
- UDP-MurNAc biosynthesis, Fru-6P => UDP-MurNAc (M00995)
- PreQ1 biosynthesis, GTP => 7-Aminomethyl-7-deazaguanine (M00988)
- UDP-GlcA/GalA biosynthesis, UDP-Glc => UDP-GlcA => UDP-GalA (M00999)
- UDP-ManNAcA biosynthesis, UDP-GlcNAc => UDP-ManNAcA (M01014)
- GDP-Man biosynthesis, Fru-6P => GDP-Man (M01000)

[Related pathways]
- Glycolysis / Gluconeogenesis; Citrate cycle (TCA cycle); Pentose phosphate pathway; Pentose and glucuronate interconversions; Fructose and mannose metabolism; Galactose metabolism; Ascorbate and aldarate metabolism; Fatty acid biosynthesis; Fatty acid degradation; Ubiquinone and other terpenoid-quinone biosynthesis; Oxidative phosphorylation; Arginine biosynthesis; Purine metabolism; Pyrimidine metabolism; Alanine, aspartate and glutamate metabolism; Glycine, serine and threonine metabolism; Monobactam biosynthesis; Cysteine and methionine metabolism; Valine, leucine and isoleucine degradation; Valine, leucine and isoleucine biosynthesis; Lysine biosynthesis; Lysine degradation; Arginine and proline metabolism; Carbapenem biosynthesis; Histidine metabolism; Tyrosine metabolism; Phenylalanine metabolism; Benzoate degradation; Furfural degradation; Tryptophan metabolism; Phenylalanine, tyrosine and tryptophan biosynthesis; Novobiocin biosynthesis; beta-Alanine metabolism; Taurine and hypotaurine metabolism; Selenocompound metabolism; Cyanoamino acid metabolism; D-Amino acid metabolism; Glutathione metabolism; Starch and sucrose metabolism; Other glycan degradation; Amino sugar and nucleotide sugar metabolism; Streptomycin biosynthesis; O-Antigen nucleotide sugar biosynthesis; O-Antigen repeat unit biosynthesis; Exopolysaccharide biosynthesis; Peptidoglycan biosynthesis; Teichoic acid biosynthesis; Glycerolipid metabolism; Inositol phosphate metabolism; Glycerophospholipid metabolism; alpha-Linolenic acid metabolism; Sphingolipid metabolism; Pyruvate metabolism; Dioxin degradation; Xylene degradation; Chloroalkane and chloroalkene degradation; Naphthalene degradation; Aminobenzoate degradation; Glyoxylate and dicarboxylate metabolism; Nitrotoluene degradation; Propanoate metabolism; Styrene degradation; Butanoate metabolism; C5-Branched dibasic acid metabolism; One carbon pool by folate; Methane metabolism; Carbon fixation by Calvin cycle; Other carbon fixation pathways; Thiamine metabolism; Riboflavin metabolism; Vitamin B6 metabolism; Nicotinate and nicotinamide metabolism; Pantothenate and CoA biosynthesis; Biotin metabolism; Lipoic acid metabolism; Folate biosynthesis; Porphyrin metabolism; Terpenoid backbone biosynthesis; Pinene, camphor and geraniol degradation; Nitrogen metabolism; Sulfur metabolism; Caprolactam degradation; Biosynthesis of various plant secondary metabolites; Biosynthesis of siderophore group nonribosomal peptides
